Unassigned in Escherichia coli FRIK1999
Subsystem of AGORA2 Escherichia coli FRIK1999, a genome-scale metabolic model of Escherichia coli FRIK1999, version 2.01. It holds 5 reactions and 8 genes.

1. Propanoate:CoA ligase (AMP-forming) irreversible (r0318i)
   ATP + proton + Propionate => Propinol adenylate + Diphosphate  (cytosol)
   Genes: BF05_RS01475 or WP_000078217.1

2. Propinol Adenylate:Coa Ligase (AMP-Forming) Ec:6.2.1.17 Ec:6.2.1.1 (r0220)
   Propinol adenylate + Coenzyme A <=> AMP + proton + Propanoyl-CoA  (cytosol)
   Genes: BF05_RS01475 or WP_000078217.1

3. ATP:(R)-Glycerate 3-Phosphotransferase Ec:2.7.1.31 (r0339)
   ATP + D-glycerate => 3-Phospho-D-glycerate + ADP + proton  (cytosol)
   Genes: (BF05_RS21680 or WP_001301934.1 or WP_000706350.1) or (BF05_RS09690 or BF05_RS14290)

4. Isocitrate:NADP+ Oxidoreductase (Decarboxylating) Ec:1.1.1.42 (r0422)
   Isocitrate + Nicotinamide adenine dinucleotide phosphate <=> oxalatosuccinate(3-) + proton + Nicotinamide adenine dinucleotide phosphate - reduced  (cytosol)
   Genes: BF05_RS17250

5. Oxalosuccinate:NADP+ Oxidoreductase (Decarboxylating) Ec:1.1.1.42 (r0082)
   oxalatosuccinate(3-) + proton => 2-Oxoglutarate + Carbon dioxide  (cytosol)
   Genes: BF05_RS17250